Glycine, serine, alanine, and threonine metabolism in Bacteroides fragilis CL07T00C01
Subsystem of AGORA2 Bacteroides fragilis CL07T00C01, a genome-scale metabolic model of Bacteroides fragilis CL07T00C01, version 2.01. It holds 20 reactions and 28 genes.

- 3,4-Dihydroxypyridine + O-Acetyl-L-serine ⇌ 3-(3,4-Dihydroxypyridin-1-yl)-L-alanine + Acetate + 2 proton in the cytosol. O3-Acetyl-L-serine acetate-lyase (adding 3,4-dihydroxypyridin-1-yl), encoded by HMPREF1055_RS03645 or WP_005798411.1.
- L-aspartate + ATP → 4-Phospho-L-aspartate + ADP in the cytosol. aspartate kinase, irreversible, encoded by 997882.3.2373.peg or 997882.3.2406.peg or 997882.3.4249.peg.
- L-Aspartate 4-semialdehyde + Nicotinamide adenine dinucleotide phosphate + hydrogenphosphate ⇌ 4-Phospho-L-aspartate + proton + Nicotinamide adenine dinucleotide phosphate - reduced in the cytosol. aspartate-semialdehyde dehydrogenase (EC 1.2.1.11), encoded by 997882.3.2528_2.peg.
- Choline sulfate + Water → Choline + proton + sulfate in the cytosol. Choline sulfate sulfohydrolase (EC 3.1.6.6), encoded by HMPREF1055_RS08600.
- Choline + Nicotinamide adenine dinucleotide → betaine aldehyde + proton + Nicotinamide adenine dinucleotide - reduced in the cytosol. choline dehydrogenase (EC 1.1.1.-, 1.1.1.1), encoded by WP_005793368.1.
- proton + 3-hydroxypyruvate + Nicotinamide adenine dinucleotide - reduced ⇌ D-glycerate + Nicotinamide adenine dinucleotide in the cytosol. glycerate dehydrogenase (EC 1.1.1.29), encoded by WP_005794786.1.
- L-homoserine + Nicotinamide adenine dinucleotide ⇌ L-Aspartate 4-semialdehyde + proton + Nicotinamide adenine dinucleotide - reduced in the cytosol. homoserine dehydrogenase (NADH) (EC 1.1.1.3), encoded by 997882.3.2373_1.peg.
- L-homoserine + Nicotinamide adenine dinucleotide phosphate ⇌ L-Aspartate 4-semialdehyde + proton + Nicotinamide adenine dinucleotide phosphate - reduced in the cytosol. homoserine dehydrogenase (NADPH) (EC 1.1.1.3), encoded by 997882.3.2373.peg.
- ATP + L-homoserine → ADP + proton + O-phosphonato-L-homoserine(2-) in the cytosol. homoserine kinase (EC 2.7.1.39), encoded by 997882.3.2372_7.peg.
- Water + O-phosphonato-L-homoserine(2-) → hydrogenphosphate + L-threonine in the cytosol. Threonine Synthase (EC 4.2.3.1), encoded by 997882.3.2371.peg.
- L-threonine ⇌ Acetaldehyde + Glycine in the cytosol. Threonine Aldolase (EC 4.1.2.5), encoded by 997882.3.4600.peg.
- Glycine + proton + Lipoylprotein → S-Aminomethyldihydrolipoylprotein + Carbon dioxide in the cytosol. glycine-cleavage complex (EC 1.4.4.2), encoded by HMPREF1055_RS17690.
- S-Aminomethyldihydrolipoylprotein + 5,6,7,8-Tetrahydrofolate → Dihydrolipolprotein + 5,10-Methylenetetrahydrofolate + Ammonium in the cytosol. glycine cleavage complex (EC 2.1.2.10), encoded by (HMPREF1055_RS14180 and HMPREF1055_RS06945) or (HMPREF1055_RS09305 or WP_005783840.1).
- Dihydrolipolprotein + Nicotinamide adenine dinucleotide → proton + Lipoylprotein + Nicotinamide adenine dinucleotide - reduced in the cytosol. glycine-cleavage complex (EC 1.8.1.4), encoded by (WP_005797088.1 or HMPREF1055_RS08380) or (HMPREF1055_RS17690 and HMPREF1055_RS06945) or unknown genes and HMPREF1055_RS06945).
- L-serine + 5,6,7,8-Tetrahydrofolate ⇌ Glycine + Water + 5,10-Methylenetetrahydrofolate in the cytosol. Glycine Hydroxymethyltransferase, Reversible (EC 2.1.2.1), encoded by 997882.3.627.peg.
- Acetyl-CoA + Glycine ⇌ L-2-amino-3-oxobutanoic acid + Coenzyme A in the cytosol. glycine C-acetyltransferase (EC 2.3.1.29), encoded by 997882.3.380_5.peg or 997882.3.4228_4.peg.
- Nicotinamide adenine dinucleotide + L-threonine → L-2-amino-3-oxobutanoic acid + proton + Nicotinamide adenine dinucleotide - reduced in the cytosol. L-threonine dehydrogenase (EC 1.1.1.103), encoded by 997882.3.4227.peg.
- 3-Phospho-D-glycerate + Nicotinamide adenine dinucleotide ⇌ 3-phosphonatooxypyruvate(3-) + proton + Nicotinamide adenine dinucleotide - reduced in the cytosol. 3-Phospho-D-glycerateNAD+ 2-oxidoreductase (EC 1.1.1.95), encoded by 997882.3.1089.peg or 997882.3.896.peg.
- 3-phosphonatooxypyruvate(3-) + L-glutamate → 2-Oxoglutarate + O-Phospho-L-serine in the cytosol. Phosphoserine Transaminase (EC 2.6.1.52), encoded by 997882.3.897_2.peg.
- Water + O-Phospho-L-serine → hydrogenphosphate + L-serine in the cytosol. Phosphoserine Phosphatase (L-Serine) (EC 3.1.3.3), encoded by 997882.3.462_4.peg.